One subsystem of Path2Models BMID000000140429, a genome-scale metabolic model of Streptococcus pneumoniae (strain Hungary19A-6): 40 reactions and 49 genes.
The model assigns no subsystems; reactions are grouped by the KEGG pathway of their KEGG reaction, so a group may be only a fragment of its pathway. Arrows are two-way because the pipeline did not curate directions.

1. D-fructose-1,6-bisphosphate D-glyceraldehyde-3-phosphate-lyase (glycerone-phosphate-forming), EC 4.1.2.13
   D-fructofuranose 1,6-bisphosphate(4-) ⇌ D-glyceraldehyde 3-phosphate + glycerone phosphate  (intracellular)
   Genes: SPH_0699 or MetaCyc_GHY0_686_MONOMER

2. D-glyceraldehyde-3-phosphate:NAD+ oxidoreductase (phosphorylating), EC 1.2.1.12, 1.2.1.13, 1.2.1.59
   H(+) + NADH(2-) + 3-phosphonato-D-glyceroyl phosphate(4-) ⇌ D-glyceraldehyde 3-phosphate + NAD(+) + phosphate  (intracellular)
   Genes: SPH_2168 or MetaCyc_GHY0_2132_MONOMER

3. D-glyceraldehyde-3-phosphate aldose-ketose-isomerase, EC 5.3.1.1
   glycerone phosphate ⇌ D-glyceraldehyde 3-phosphate  (intracellular)
   Genes: SPH_1688 or MetaCyc_GHY0_1657_MONOMER

4. D-glyceraldehyde 3-phosphate:NADP+ oxidoreductase, EC 1.2.1.9
   H2O + NADP(+) + D-glyceraldehyde 3-phosphate ⇌ 2 H(+) + 3-phospho-D-glycerate + NADPH  (intracellular)
   Genes: SPH_1213 or MetaCyc_GHY0_1191_MONOMER

5. 2-Phospho-D-glycerate 2,3-phosphomutase, EC 5.4.2.1, 5.4.2.4
   3-phospho-D-glycerate ⇌ 2-phospho-D-glycerate  (intracellular)
   Genes: SPH_0353 or SPH_1085 or SPH_1765 or MetaCyc_GHY0_121_MONOMER or MetaCyc_GHY0_350_MONOMER or MetaCyc_GHY0_1066_MONOMER or MetaCyc_GHY0_1734_MONOMER

6. 2-phospho-D-glycerate hydro-lyase (phosphoenolpyruvate-forming), EC 4.2.1.11
   H2O + phosphoenolpyruvate ⇌ 2-phospho-D-glycerate  (intracellular)
   Genes: SPH_1222 or MetaCyc_GHY0_1199_MONOMER

7. ATP:3-phospho-D-glycerate 1-phosphotransferase, EC 2.7.2.3
   3-phosphonato-D-glyceroyl phosphate(4-) + ADP ⇌ 3-phospho-D-glycerate + ATP  (intracellular)
   Genes: SPH_0608 or MetaCyc_GHY0_598_MONOMER

8. D-glyceraldehyde-3-phosphate:ferredoxin oxidoreductase, EC 1.2.7.5, 1.2.7.6
   2 H(+) + 3-phospho-D-glycerate + 2 reduced ferredoxin ⇌ 2 oxidized ferredoxin + H2O + D-glyceraldehyde 3-phosphate  (intracellular)
   Genes: SPH_1213

9. D-glyceraldehyde-3-phosphate:NADP+ oxidoreductase (phosphorylating), EC 1.2.1.13, 1.2.1.59
   H(+) + 3-phosphonato-D-glyceroyl phosphate(4-) + NADPH ⇌ NADP(+) + D-glyceraldehyde 3-phosphate + phosphate  (intracellular)
   Genes: SPH_2168

10. Ethanol:NADP+ oxidoreductase, EC 1.1.1.1, 1.1.1.184, 1.1.1.191, 1.1.1.2, 1.1.1.21, 1.1.1.215, 1.1.1.263, 1.1.1.265, 1.1.1.283, 1.1.1.71, 1.1.1.72, 1.1.1.79, 1.1.1.91
   H(+) + NADPH + acetaldehyde ⇌ ethanol + NADP(+)  (intracellular)
   Genes: SPH_0401 or SPH_2179 or SPH_2210

11. ethanol:NAD+ oxidoreductase, EC 1.1.1.1, 1.1.1.6, 1.1.1.71, 1.1.1.78
   H(+) + NADH(2-) + acetaldehyde ⇌ ethanol + NAD(+)  (intracellular)
   Genes: SPH_0401 or SPH_2179 or SPH_2210 or MetaCyc_GHY0_394_MONOMER or MetaCyc_GHY0_2143_MONOMER

12. ethanol:cytochrome c oxidoreductase, EC 1.1.2.8
   2 H(+) + 2 ferrocytochrome c + acetaldehyde ⇌ 2 ferricytochrome c + ethanol  (intracellular)
   Genes: SPH_0401 or SPH_2179 or SPH_2210

13. ethanol:cytochrome c oxidoreductase, EC 1.1.2.7
   2 H(+) + 2 a reduced cytochrome cL + acetaldehyde ⇌ ethanol + 2 Cytochrome cL  (intracellular)
   Genes: SPH_0401 or SPH_2179 or SPH_2210

14. (S)-Lactate:NAD+ oxidoreductase, EC 1.1.1.27
   H(+) + NADH(2-) + pyruvate ⇌ (S)-lactate + NAD(+)  (intracellular)
   Genes: SPH_1335 or MetaCyc_GHY0_1308_MONOMER

15. pyruvate:ferredoxin 2-oxidoreductase (CoA-acetylating), EC 1.2.7.-, 1.2.7.1
   H(+) + CO(2) + reduced ferredoxin + acetyl-CoA(4-) ⇌ CoA + oxidized ferredoxin + pyruvate  (intracellular)
   Genes: SPH_0369 or SPH_0569

16. ATP:pyruvate 2-O-phosphotransferase, EC 2.7.1.40
   pyruvate + ATP ⇌ H(+) + ADP + phosphoenolpyruvate  (intracellular)
   Genes: SPH_1004 or SPH_2100 or MetaCyc_GHY0_985_MONOMER

17. ATP:oxaloacetate carboxy-lyase (transphosphorylating;phosphoenolpyruvate-forming), EC 4.1.1.49
   CO(2) + ADP + phosphoenolpyruvate ⇌ ATP + oxaloacetate  (intracellular)
   Genes: SPH_1155

18. GTP:oxaloacetate carboxy-lyase (adding GTP;phosphoenolpyruvate-forming), EC 4.1.1.32
   H(+) + oxaloacetate + GTP ⇌ CO(2) + GDP(2-) + phosphoenolpyruvate  (intracellular)
   Genes: SPH_1155

19. pyruvate:thiamin diphosphate acetaldehydetransferase (decarboxylating), EC 1.2.4.1, 2.2.1.6, 4.1.1.1
   H(+) + H(+) + pyruvate + Thiamine diphosphate ⇌ CO(2) + 2-Hydroxyethyl-ThPP  (intracellular)
   Genes: SPH_0551 or SPH_0552

20. ITP:oxaloacetate carboxy-lyase (adding ITP; phosphoenolpyruvate-forming), EC 4.1.1.32, 4.1.1.49
   H(+) + CO(2) + phosphoenolpyruvate + IDP ⇌ ITP(3-) + oxaloacetate  (intracellular)
   Genes: SPH_1155

21. ATP:D-fructose-6-phosphate 1-phosphotransferase, EC 2.7.1.11
   H(+) + D-fructofuranose 1,6-bisphosphate(4-) + ADP ⇌ ATP + beta-D-fructofuranose 6-phosphate(2-)  (intracellular)
   Genes: SPH_1003 or MetaCyc_GHY0_984_MONOMER

22. alpha-D-Glucose 6-phosphate ketol-isomerase, EC 5.3.1.9
   beta-D-fructofuranose 6-phosphate(2-) ⇌ alpha-D-glucose 6-phosphate(2-)  (intracellular)
   Genes: SPH_2257 or MetaCyc_GHY0_2220_MONOMER

23. Protein-N(pai)-phosphohistidine:sugar N(pai)-phosphotransferase, EC 2.7.1.69
   2 H(+) + alpha-D-glucose 6-phosphate(2-) + Protein histidine ⇌ D-glucopyranose + Protein N(pi)-phospho-L-histidine  (intracellular)
   Genes: SPH_0859

24. Protein-N(pai)-phosphohistidine:sugar N(pai)-phosphotransferase, EC 2.7.1.69
   2 H(+) + arbutin 6-phosphate + Protein histidine ⇌ hydroquinone O-beta-D-glucopyranoside + Protein N(pi)-phospho-L-histidine  (intracellular)
   Genes: SPH_0859

25. Protein-N(pai)-phosphohistidine:sugar N(pai)-phosphotransferase, EC 2.7.1.69
   2 H(+) + salicin-6-phosphate + Protein histidine ⇌ salicin + Protein N(pi)-phospho-L-histidine  (intracellular)
   Genes: SPH_0859

26. alpha-D-Glucose 1-phosphate 1,6-phosphomutase, EC 5.4.2.10, 5.4.2.2, 5.4.2.5, 5.4.2.6, 5.4.2.8
   alpha-D-glucose 6-phosphate(2-) ⇌ alpha-D-glucose 1-phosphate(2-)  (intracellular)
   Genes: SPH_1610 or MetaCyc_GHY0_1581_MONOMER

27. alpha-D-Glucose 6-phosphate ketol-isomerase, EC 5.1.3.15, 5.3.1.9
   alpha-D-glucose 6-phosphate(2-) ⇌ beta-D-glucose 6-phosphate(2-)  (intracellular)
   Genes: SPH_2257

28. D-glucose-6-phosphate aldose-ketose-isomerase, EC 5.3.1.9
   beta-D-fructofuranose 6-phosphate(2-) ⇌ beta-D-glucose 6-phosphate(2-)  (intracellular)
   Genes: SPH_2257 or MetaCyc_GHY0_2220_MONOMER

29. ATP:beta-D-glucose 6-phosphotransferase, EC 2.7.1.1, 2.7.1.2
   H(+) + beta-D-glucose 6-phosphate(2-) + ADP ⇌ beta-D-glucose + ATP  (intracellular)
   Genes: SPH_0763 or MetaCyc_GHY0_1752_MONOMER or MetaCyc_GHY0_748_MONOMER

30. D-glucose 1-epimerase, EC 5.1.3.3
   beta-D-glucose ⇌ alpha-D-glucose  (intracellular)
   Genes: SPH_0172

31. ATP:alpha-D-glucose 6-phosphotransferase, EC 2.7.1.1, 2.7.1.2
   H(+) + alpha-D-glucose 6-phosphate(2-) + ADP ⇌ ATP + alpha-D-glucose  (intracellular)
   Genes: SPH_0763

32. alpha-D-Glucose 6-phosphate phosphohydrolase, EC 3.1.3.9
   H2O + alpha-D-glucose 6-phosphate(2-) ⇌ phosphate + alpha-D-glucose  (intracellular)
   Genes: SPH_0763

33. Polyphosphate:D-glucose 6-phosphotransferase, EC 2.7.1.63
   an oligophosphate + alpha-D-glucose ⇌ an oligophosphate + alpha-D-glucose 6-phosphate(2-)  (intracellular)
   Genes: SPH_0763

34. Polyphosphate:D-glucose 6-phosphotransferase, EC 2.7.1.63
   beta-D-glucose + an oligophosphate ⇌ an oligophosphate + beta-D-glucose 6-phosphate(2-)  (intracellular)
   Genes: SPH_0763

35. Arbutin 6-phosphate glucohydrolase, EC 3.2.1.86
   H2O + arbutin 6-phosphate ⇌ hydroquinone + beta-D-glucose 6-phosphate(2-)  (intracellular)
   Genes: SPH_0382 or SPH_0677 or SPH_0836 or MetaCyc_GHY0_816_MONOMER

36. Salicin 6-phosphate glucohydrolase, EC 3.2.1.86
   H2O + salicin-6-phosphate ⇌ salicyl alcohol + beta-D-glucose 6-phosphate(2-)  (intracellular)
   Genes: SPH_0382 or SPH_0677 or SPH_0836 or MetaCyc_GHY0_816_MONOMER

37. ADP:D-glucose 6-phosphotransferase, EC 2.7.1.147
   H(+) + AMP + beta-D-glucose 6-phosphate(2-) ⇌ beta-D-glucose + ADP  (intracellular)
   Genes: SPH_0763

38. ADP:D-glucose 6-phosphotransferase, EC 2.7.1.147
   H(+) + AMP + alpha-D-glucose 6-phosphate(2-) ⇌ ADP + alpha-D-glucose  (intracellular)
   Genes: SPH_0763

39. D-Fructose-1,6-bisphosphate 1-phosphohydrolase, EC 3.1.3.11
   H2O + D-fructofuranose 1,6-bisphosphate(4-) ⇌ beta-D-fructofuranose 6-phosphate(2-) + phosphate  (intracellular)
   Genes: SPH_1003

40. ADP:D-fructose-6-phosphate 1-phosphotransferase, EC 2.7.1.146
   H(+) + AMP + D-fructofuranose 1,6-bisphosphate(4-) ⇌ ADP + beta-D-fructofuranose 6-phosphate(2-)  (intracellular)
   Genes: SPH_1003

Subsystem: Glycolysis / Gluconeogenesis